AGORA2 Escherichia coli 2851500: Valine, leucine, and isoleucine metabolism
Organism: Escherichia coli 2851500
33 reactions and 40 genes.

- 2 isobutyryl-CoA(4-) + O2 => 2 2-Methylprop-2-enoyl-CoA + 2 Water in the cytosol. acyl-CoA dehydrogenase (Isobutiryl-CoA) (EC 1.3.8.1), encoded by EC2851500_RS02295. MetaNetX MNXR428.
- L-2-aminoadipate(1-) + 3 ATP + L-cysteine + Water + L-valine <=> 3 AMP + delta(L-2-Aminoadipyl)-L-cysteinyl-D-valine + 3 proton + 3 Diphosphate in the cytosol. L-2-aminohexanedioate:L-cysteine:L-valine ligase (AMP-forming, valine-inverting), encoded by WP_001713568.1.
- L-leucine <=> (3R)-beta-Leucine in the cytosol. (2S)-alpha-Leucine 2,3-aminomutase, encoded by EC2851500_RS13360.
- (R)-2,3-Dihydroxy-3-methylbutanoate => 3-methyl-2-oxobutanoate + Water in the cytosol. dihydroxy-acid dehydratase (2,3-dihydroxy-3-methylbutanoate) (EC 4.2.1.9), encoded by 1116128.3.4312.peg. MetaNetX MNXR68691.
- 3-Carboxy-3-hydroxy-4-methylpentanoate + Coenzyme A + proton <=> 3-methyl-2-oxobutanoate + Acetyl-CoA + Water in the cytosol. 3-methyl-2-oxobutanoate synthase (EC 2.3.3.13, 4.1.3.12), encoded by 1116128.3.265.peg. MetaNetX MNXR3135.
- 2-Oxoglutarate + L-valine <=> 3-methyl-2-oxobutanoate + L-glutamate in the cytosol. Valine Transaminase (EC 2.6.1.42, 2.6.1.6), encoded by 1116128.3.4311_18.peg. KEGG R01214; MetaNetX MNXR96230.
- Pyruvate + L-valine <=> 3-methyl-2-oxobutanoate + L-alanine in the cytosol. Valine-pyruvate aminotransferase, reversible (EC 2.6.1.66), encoded by 1116128.3.4107.peg. MetaNetX MNXR5342.
- 2-Oxoglutarate + L-isoleucine <=> 3-methyl-2-oxopentanoate + L-glutamate in the cytosol. Isoleucine Transaminase (EC 2.6.1.42), encoded by 1116128.3.4311_18.peg. Rhea 24804; KEGG R02199; MetaNetX MNXR96228.
- 3-methyl-2-oxopentanoate + Coenzyme A + Nicotinamide adenine dinucleotide => 2-methylbutanoyl-CoA(4-) + Carbon dioxide + Nicotinamide adenine dinucleotide - reduced in the cytosol. 2-oxoisovalerate dehydrogenase (acylating; 3-methyl-2-oxopentanoate) (EC 1.2.1.25), no gene assigned. MetaNetX MNXR79602.
- 2 2-methylbutanoyl-CoA(4-) + O2 => 2 2-methylcrotonoyl-CoA(4-) + 2 Water in the cytosol. (S)-2-methylbutanoyl-CoA:oxygen 2,3-oxidoreductase (EC 1.3.8.1), encoded by EC2851500_RS02295. MetaNetX MNXR79601.
- 2-Oxoglutarate + L-leucine <=> 4-methyl-2-oxopentanoate + L-glutamate in the cytosol. Leucine Transaminase (EC 2.6.1.42, 2.6.1.6, 2.6.1.67), encoded by 1116128.3.4311_18.peg. Rhea 18324; KEGG R01090; MetaNetX MNXR96229.
- 4-methyl-2-oxopentanoate + Coenzyme A + Nicotinamide adenine dinucleotide <=> Carbon dioxide + Isovaleryl-CoA + Nicotinamide adenine dinucleotide - reduced in the cytosol. 2-oxoisovalerate dehydrogenase (acylating; 4-methyl-2-oxopentaoate) (EC 1.2.1.25), no gene assigned. MetaNetX MNXR3955.
- 3-hydroxy-2-methylpropanoate + Nicotinamide adenine dinucleotide => 2-methyl-3-oxopropanoate + proton + Nicotinamide adenine dinucleotide - reduced in the cytosol. 3 hydroxyisobutyrate dehydrogenase (EC 1.1.1.31), encoded by EC2851500_RS13720 or EC2851500_RS22510. MetaNetX MNXR2960.
- D-erythro-3-Methylmalate + Nicotinamide adenine dinucleotide => 2-Oxobutanoate + Carbon dioxide + Nicotinamide adenine dinucleotide - reduced in the cytosol. (2R,3S)-3-methylmalate:NAD+ oxidoreductase, encoded by 1116128.3.264.peg.
- 2-Oxobutanoate + Hydroxy ethyl Thiamin diphosphate <=> (S)-2-Aceto-2-hydroxybutanoate + Thiamine diphosphate in the cytosol. (S)-2-Aceto-2-hydroxybutanoate pyruvate-lyase (carboxylating) (EC 2.2.1.6), encoded by 1116128.3.270_6.peg or 1116128.3.271_7.peg or 1116128.3.3417_7.peg or 1116128.3.4216_7.peg or 1116128.3.4217_6.peg or 1116128.3.4309_6.peg or 1116128.3.4310_7.peg. MetaNetX MNXR79679.
- (S)-2-Aceto-2-hydroxybutanoate <=> (R)-3-Hydroxy-3-methyl-2-oxopentanoate in the cytosol. (S)-2-Aceto-2-hydroxybutanoate isomerase (EC 1.1.1.86, 5.4.99.3), encoded by (EC2851500_RS22135 or WP_001296985.1) or (WP_001296985.1 or EC2851500_RS22135). MetaNetX MNXR76597.
- (R)-2,3-Dihydroxy-3-methylpentanoate + Nicotinamide adenine dinucleotide phosphate <=> (R)-3-Hydroxy-3-methyl-2-oxopentanoate + proton + Nicotinamide adenine dinucleotide phosphate - reduced in the cytosol. (R)-2,3-Dihydroxy-3-methylpentanoate:NADP+ oxidoreductase (EC 1.1.1.86), encoded by (EC2851500_RS22135 or WP_001296985.1) or (WP_001296985.1 or EC2851500_RS22135). MetaNetX MNXR83171.
- (S)-2-Aceto-2-hydroxybutanoate + proton + Nicotinamide adenine dinucleotide phosphate - reduced <=> (R)-2,3-Dihydroxy-3-methylpentanoate + Nicotinamide adenine dinucleotide phosphate in the cytosol. ketol-acid reductoisomerase (2-Acetolactate) (EC 1.1.1.86), encoded by 1116128.3.4315.peg.
- (R)-2,3-Dihydroxy-3-methylpentanoate => 3-methyl-2-oxopentanoate + Water in the cytosol. Dihydroxy-acid dehydratase (2,3-dihydroxy-3-methylpentanoate) (EC 4.2.1.9), encoded by 1116128.3.4312.peg. MetaNetX MNXR79704.
- proton + Pyruvate + Thiamine diphosphate => Carbon dioxide + Hydroxy ethyl Thiamin diphosphate in the cytosol. pyruvatethiamin diphosphate acetaldehydetransferase (EC 2.2.1.6), encoded by ((EC2851500_RS22105 or EC2851500_RS01435 or EC2851500_RS21605) and (EC2851500_RS17530 or WP_001390987.1 or EC2851500_RS22110 or EC2851500_RS01440 or EC2851500_RS21600 or EC2851500_RS17535)) or (EC2851500_RS01620 or WP_000003820.1) or WP_001315617.1. MetaNetX MNXR73600.
- (S)-2-Acetolactate + Thiamine diphosphate <=> Hydroxy ethyl Thiamin diphosphate + Pyruvate in the cytosol. 2-Acetolactate pyruvate-lyase (carboxylating) (EC 2.2.1.6), encoded by 1116128.3.270_6.peg or 1116128.3.271_7.peg or 1116128.3.3417_7.peg or 1116128.3.4216_7.peg or 1116128.3.4217_6.peg or 1116128.3.4309_6.peg or 1116128.3.4310_7.peg. MetaNetX MNXR70454.
- proton + 2 Pyruvate => (S)-2-Acetolactate + Carbon dioxide in the cytosol. acetolactate synthase (EC 2.2.1.6), encoded by WP_001315617.1. MetaNetX MNXR68259.
- (S)-2-Acetolactate <=> 2-Oxo-3-hydroxyisovalerate in the cytosol. (S)-2-Acetolactate isomerase (EC 5.4.99.3, 1.1.1.86), encoded by 1116128.3.4315.peg. MetaNetX MNXR74397.
- (R)-2,3-Dihydroxy-3-methylbutanoate + Nicotinamide adenine dinucleotide phosphate <=> 2-Oxo-3-hydroxyisovalerate + proton + Nicotinamide adenine dinucleotide phosphate - reduced in the cytosol. ketol-acid reductoisomerase (2,3-dihydroxy-3-methylbutanoate) (EC 1.1.1.86), encoded by 1116128.3.4315.peg. MetaNetX MNXR74267.
- (R)-2,3-Dihydroxy-3-methylbutanoate + Nicotinamide adenine dinucleotide phosphate <=> (S)-2-Acetolactate + proton + Nicotinamide adenine dinucleotide phosphate - reduced in the cytosol. ketol-acid reductoisomerase (2,3-dihydroxy-3-methylbutanoate) (EC 1.1.1.86), encoded by 1116128.3.4315.peg. MetaNetX MNXR69294.
- S-Acetyldihydrolipoamide + Thiamine diphosphate => Hydroxy ethyl Thiamin diphosphate + lipoamide in the cytosol. Lipoamide synthase (EC 1.2.4.1), encoded by EC2851500_RS01620 or WP_000003820.1. MetaNetX MNXR79609.
- 3-Carboxy-2-hydroxy-4-methylpentanoate + Nicotinamide adenine dinucleotide <=> 3-Carboxy-4-methyl-2-oxopentanoate + proton + Nicotinamide adenine dinucleotide - reduced in the cytosol. 3-isopropylmalate dehydrogenase (EC 1.1.1.85), encoded by 1116128.3.264.peg. MetaNetX MNXR3132.
- 3-Carboxy-4-methyl-2-oxopentanoate + proton => 4-methyl-2-oxopentanoate + Carbon dioxide in the cytosol. 2-Oxo-4-methyl-3-carboxypentanoate decarboxylation (EC 1.1.1.85), no gene assigned. MetaNetX MNXR3962.
- 3-Carboxy-2-hydroxy-4-methylpentanoate <=> 2-Isopropylmaleate + Water in the cytosol. 3-isopropylmalate dehydratase (EC 4.2.1.33), encoded by 1116128.3.262_16.peg or 1116128.3.263_15.peg. MetaNetX MNXR3134.
- 2-Isopropylmaleate + Water <=> 3-Carboxy-3-hydroxy-4-methylpentanoate in the cytosol. 2-isopropylmalate hydratase (EC 4.2.1.33), encoded by 1116128.3.262_16.peg or 1116128.3.263_15.peg. MetaNetX MNXR3133.
- 2-methylacetoacetyl-CoA(4-) + Coenzyme A => Acetyl-CoA + Propanoyl-CoA in the cytosol. 2-Methylacetyl-CoA thiolase (EC 2.3.1.16), encoded by WP_000438743.1 or EC2851500_RS13725 or EC2851500_RS22505 or WP_001713469.1. MetaNetX MNXR342.
- proton + (S)-methylmalonyl-CoA(5-) => Carbon dioxide + Propanoyl-CoA in the cytosol. Methylmalonyl Coenzyme A Decarboxylase (EC 4.1.1.9), encoded by WP_000122063.1 or EC2851500_RS17025. MetaNetX MNXR74464.
- L-erythro-3-Methylmalyl-CoA <=> Water + proton + Mesaconyl-CoA in the cytosol. (2R,3S)-2-methylmalyl-CoA hydro-lyase (2-methylfumaryl-CoA-forming), encoded by EC2851500_RS22510 or EC2851500_RS13720.